One subsystem of Lactobacillus sp. UMNPBX8 (Tjmoutinho/Lactobacillus), a genome-scale metabolic model of Lactobacillus sp. UMNPBX8: 12 reactions and 15 genes.
The model file names no subsystems; reactions are grouped by the subsystem or pathway that their identifiers have in BiGG, VMH, KEGG or MetaCyc, so a group may be only a fragment of its pathway.

reaction | equation | compartment | EC | gene rule | PMID
UTP:D-Tagatose 6-phosphate 1-phosphotransferase | UTP + D-Tagatose 6-phosphate <=> UDP + H+ + D-Tagatose 1,6-biphosphate | cytosol | 2.7.1.11 | 2042039_._3_._peg_._1516 or 2042039_._3_._peg_._1517 or 2042039_._3_._peg_._432 | -
CTP:D-Tagatose 6-phosphate 1-phosphotransferase | CTP + D-Tagatose 6-phosphate <=> H+ + CDP + D-Tagatose 1,6-biphosphate | cytosol | 2.7.1.11 | 2042039_._3_._peg_._1516 or 2042039_._3_._peg_._1517 or 2042039_._3_._peg_._432 | -
ATP:D-tagatose-6-phosphate 1-phosphotransferase | ATP + D-Tagatose 6-phosphate <=> ADP + H+ + D-Tagatose 1,6-biphosphate | cytosol | 2.7.1.11, 2.7.1.144, 2.7.1.56 | 2042039_._3_._peg_._213 or 2042039_._3_._peg_._1996 or (2042039_._3_._peg_._1516 or 2042039_._3_._peg_._1517 or 2042039_._3_._peg_._432) or 2042039_._3_._peg_._580 | -
ITP:D-Tagatose 6-phosphate 1-phosphotransferase | ITP + D-Tagatose 6-phosphate <=> H+ + IDP + D-Tagatose 1,6-biphosphate | cytosol | 2.7.1.11 | 2042039_._3_._peg_._1516 or 2042039_._3_._peg_._1517 or 2042039_._3_._peg_._432 | -
UDPglucose 4-epimerase | UDP-glucose <=> UDP-galactose | cytosol | 5.1.3.2 | 2042039_._3_._peg_._1631 | -
UTP:alpha-D-galactose-1-phosphate uridylyltransferase | UTP + D-Galactose 1-phosphate <=> PPi + UDP-galactose | cytosol | 2.7.7.10 | 2042039_._3_._peg_._392 or 2042039_._3_._peg_._579 or 2042039_._3_._peg_._586 | -
a-galactosidase (stachyose) | H2O + Stachyose => Galactose + Melitose | cytosol | 3.2.1.22 | 2042039_._3_._peg_._165 or 2042039_._3_._peg_._166 or 2042039_._3_._peg_._571 | -
melibiose galactohydrolase | H2O + Melibiose <=> D-Glucose + Galactose | cytosol | 3.2.1.22 | 2042039_._3_._peg_._165 or 2042039_._3_._peg_._166 or 2042039_._3_._peg_._571 | -
ATP:D-galactose 1-phosphotransferase | ATP + Galactose <=> ADP + H+ + D-Galactose 1-phosphate | cytosol | 2.7.1.6 | 2042039_._3_._peg_._580 | -
Raffinose galactohydrolase | H2O + Melitose => Sucrose + Galactose | cytosol | 3.2.1.22 | 2042039_._3_._peg_._165 or 2042039_._3_._peg_._166 or 2042039_._3_._peg_._571 | -
sucrose glucohydrolase | H2O + Sucrose => D-Glucose + D-Fructose | cytosol | 3.2.1.10, 3.2.1.20, 3.2.1.48 | 2042039_._3_._peg_._163 or 2042039_._3_._peg_._417 | -
rxn03838 | H2O + Manninotriose => Galactose + Melibiose | cytosol | 3.2.1.22 | 2042039_._3_._peg_._165 or 2042039_._3_._peg_._166 or 2042039_._3_._peg_._571 | -

Genes: 2042039_._3_._peg_._1516, 2042039_._3_._peg_._1517, 2042039_._3_._peg_._432, 2042039_._3_._peg_._213, 2042039_._3_._peg_._1996, 2042039_._3_._peg_._580, 2042039_._3_._peg_._1631, 2042039_._3_._peg_._163, 2042039_._3_._peg_._417, 2042039_._3_._peg_._165, 2042039_._3_._peg_._166, 2042039_._3_._peg_._571, 2042039_._3_._peg_._392, 2042039_._3_._peg_._579, 2042039_._3_._peg_._586

Subsystem: Galactose metabolism